Glycerolipid metabolism in Borrelia burgdorferi (strain ATCC 35210 / B31 / CIP 102532 / DSM 4680)
Subsystem of Path2Models BMID000000141725, a genome-scale metabolic model of Borrelia burgdorferi (strain ATCC 35210 / B31 / CIP 102532 / DSM 4680). It holds 4 reactions and 6 genes.
The model assigns no subsystems; reactions are grouped by the KEGG pathway of their KEGG reaction, so a group may be only a fragment of its pathway. Arrows are two-way because the pipeline did not curate directions.

reaction | equation | compartment | EC | gene rule | PMID
acyl-CoA:1-acyl-sn-glycerol-3-phosphate 2-O-acyltransferase | a 1,2-diacylglycerol-3-phosphate + CoA <=> 1-acyl-sn-glycerol 3-phosphate + acyl-CoA | intracellular | 2.3.1.51 | BB_0037 or MetaCyc_G9SO_37_MONOMER | -
acyl-CoA:sn-glycerol-3-phosphate 1-O-acyltransferase | CoA + 1-acyl-sn-glycerol 3-phosphate <=> acyl-CoA + sn-glycerol 3-phosphate(2-) | intracellular | 2.3.1.15 | BB_0327 or MetaCyc_G9SO_325_MONOMER | -
ATP:glycerol 3-phosphotransferase | H(+) + sn-glycerol 3-phosphate(2-) + ADP <=> ATP + alditol | intracellular | 2.7.1.30 | BB_0241 or MetaCyc_G9SO_241_MONOMER | -
sn-glycerol-3-phosphate phosphohydrolase | H2O + sn-glycerol 3-phosphate(2-) <=> alditol + phosphate | intracellular | 3.1.3.21 | BB_0241 | -

Genes: BB_0037, MetaCyc_G9SO_37_MONOMER, BB_0327, MetaCyc_G9SO_325_MONOMER, BB_0241, MetaCyc_G9SO_241_MONOMER